guadinomine B biosynthesis in an organism or community that the file does not name
Subsystem of Generated from BioCyc Pathway/Genome Database (bernardnguyen/RetSynth), a genome-scale metabolic model of an organism or community that the file does not name. It holds 5 reactions and 7 genes.

reaction | equation | compartment | EC | gene rule | PMID
RXN-16900 | guanidinoacetate + an aminomalonyl-[seryl-carrier protein] + 2 a malonyl-[acp] + 11 H+ + 8 NADPH + L-glutamate → (2S,3S,7R)-2-amino-3-amino-7-hydroxy-8-(2-iminoimidazolidin-4-yl)octanoyl-[GdnH polyketide synthase] + a holo-[acyl-carrier protein] + a holo-[seryl-carrier protein] + CO2 + 6 H2O + 8 NADP+ + 2-oxoglutarate | CCO-CYTOSOL | 2.3.1.- | G-44135 and G-44134 and G-44133 and G-44132 | -
RXN-16913 | (2S,3S,7R)-2-amino-3-amino-7-hydroxy-8-(2-iminoimidazolidin-4-yl)octanoyl-[GdnH polyketide synthase] + H2O → (2S,3S,7R)-2-amino-3-amino-7-hydroxy-8-(2-iminoimidazolidin-4-yl)octanoate + a [GdnH polyketide synthase/acyl-carrier protein] + H+ | CCO-CYTOSOL | - | G-44136 | -
RXN-16912 | carbamoyl phosphate + (2S,3S,7R)-2-amino-3-amino-7-hydroxy-8-(2-iminoimidazolidin-4-yl)octanoate → (2S,3S,7R)-2,3-diamino-8-(1-carbamoyl-2-iminoimidazolidin-4-yl)-7-hydroxyoctanoate + phosphate | CCO-CYTOSOL | 2.1.3.- | G-44137 | -
RXN-16901 | (2S,3S,7R)-2,3-diamino-8-(1-carbamoyl-2-iminoimidazolidin-4-yl)-7-hydroxyoctanoate + L-alanyl-L-valine → 6-dehydroguadinomine B + H2O + H+ | CCO-CYTOSOL | - | - | -
RXN-16902: GdnI | 6-dehydroguadinomine B + 2-oxoglutarate + oxygen → guadinomine B + succinate + CO2 | CCO-CYTOSOL | - | G-44124 | -